One subsystem of KBase model GCF_000961095.1, a genome-scale metabolic model of Paenibacillus beijingensis: 25 reactions and 41 genes.
The model file names no subsystems; reactions are grouped by the subsystem or pathway that their identifiers have in BiGG, VMH, KEGG or MetaCyc, so a group may be only a fragment of its pathway.

1. N2-Acetyl-L-ornithine:2-oxoglutarate aminotransferase, EC 2.6.1.11
   2-Oxoglutarate + N-Acetylornithine ⇌ L-Glutamate + 2-Acetamido-5-oxopentanoate  (cytosol)
   Genes: VN24_RS13625 and VN24_RS07830
   KEGG R02283

2. ATP:L-glutamate 5-phosphotransferase, EC 2.7.2.11
   ATP + L-Glutamate ⇌ ADP + L-Glutamyl 5-phosphate  (cytosol)
   Genes: VN24_RS24465
   KEGG R00239

3. L-glutamate-5-semialdehyde:NADP+ 5-oxidoreductase (phosphorylating), EC 1.2.1.41
   NADPH + H+ + L-Glutamyl 5-phosphate → NADP + Phosphate + L-Glutamate5-semialdehyde  (cytosol)
   Genes: VN24_RS24470
   KEGG R03313

4. L-glutamate 5-semialdehyde dehydratase (spontaneous)
   L-Glutamate5-semialdehyde → H2O + H+ + 1-Pyrroline-5-carboxylate  (cytosol)
   KEGG R03314

5. Proline dehydrogenase, EC 1.5.99.8
   FAD + L-Proline ⇌ FADH2 + 1-Pyrroline-5-carboxylate  (cytosol)
   Genes: VN24_RS22420 and VN24_RS22165 and VN24_RS20540

6. L-Proline:NADP+ 5-oxidoreductase, EC 1.5.1.2
   NADP + L-Proline ⇌ NADPH + 2 H+ + 1-Pyrroline-5-carboxylate  (cytosol)
   Genes: VN24_RS24475
   KEGG R01251

7. L-Proline:NAD+ 5-oxidoreductase, EC 1.5.1.2
   NAD + L-Proline ⇌ NADH + 2 H+ + 1-Pyrroline-5-carboxylate  (cytosol)
   Genes: VN24_RS24475
   KEGG R01248

8. L-Ornithine:2-oxo-acid aminotransferase, EC 2.6.1.13
   2-Oxoglutarate + Ornithine ⇌ L-Glutamate + L-Glutamate5-semialdehyde  (cytosol)
   Genes: VN24_RS22170 and VN24_RS22425
   KEGG R00667

9. Acetyl-CoA:L-glutamate N-acetyltransferase, EC 2.3.1.1
   Acetyl-CoA + L-Glutamate → CoA + H+ + N-Acetyl-L-glutamate  (cytosol)
   Genes: VN24_RS19155 and VN24_RS07840
   KEGG R00259

10. N2-Acetyl-L-ornithine:L-glutamate N-acetyltransferase, EC 2.3.1.35
   L-Glutamate + N-Acetylornithine ⇌ Ornithine + N-Acetyl-L-glutamate  (cytosol)
   Genes: VN24_RS07840
   KEGG R02282

11. L-ornithine ammonia-lyase (cyclizing; L-proline-forming), EC 4.3.1.12
   Ornithine → NH3 + L-Proline  (cytosol)
   Genes: VN24_RS22270 and VN24_RS16620
   KEGG R00671

12. N2-Acetyl-L-ornithine amidohydrolase, EC 3.5.1.14, 3.5.1.16
   H2O + N-Acetylornithine ⇌ Acetate + Ornithine  (cytosol)
   Genes: VN24_RS05735 and VN24_RS17470
   KEGG R00669

13. Carbamoyl-phosphate:L-ornithine carbamoyltransferase, EC 2.1.3.3
   Ornithine + Carbamoylphosphate → Phosphate + H+ + Citrulline  (cytosol)
   Genes: VN24_RS07825
   KEGG R01398

14. ATP:N-acetyl-L-glutamate 5-phosphotransferase, EC 2.7.2.8
   ATP + N-Acetyl-L-glutamate ⇌ ADP + n-acetylglutamyl-phosphate  (cytosol)
   Genes: VN24_RS07835
   KEGG R02649

15. N-acetyl-L-glutamate-5-semialdehyde:NADP+ 5-oxidoreductase (phosphrylating), EC 1.2.1.38
   NADPH + H+ + n-acetylglutamyl-phosphate → NADP + Phosphate + 2-Acetamido-5-oxopentanoate  (cytosol)
   Genes: VN24_RS07845
   KEGG R03443

16. putrescine:2-oxoglutarate aminotransferase, EC 2.6.1.29, 2.6.1.82
   2-Oxoglutarate + Putrescine ⇌ L-Glutamate + 4-Aminobutanal  (cytosol)
   Genes: VN24_RS22145
   KEGG R01155

17. 4-Aminobutyraldehyde:NAD+ oxidoreductase, EC 1.2.1.3
   H2O + NADP + 4-Aminobutanal → NADPH + 2 H+ + GABA  (cytosol)
   Genes: VN24_RS17485 and VN24_RS07050 and VN24_RS22110 and VN24_RS09490 and VN24_RS13180
   KEGG R01986

18. 4-aminobutanal:NAD+ 1-oxidoreductase, EC 1.2.1.-, 1.2.1.19, 1.2.1.3
   H2O + NAD + 4-Aminobutanal → NADH + 2 H+ + GABA  (cytosol)
   Genes: VN24_RS17485 and VN24_RS07050 and VN24_RS22110 and VN24_RS09490 and VN24_RS13180
   KEGG R02549

19. L-Glutamate 5-semialdehyde:NAD+ oxidoreductase, EC 1.2.1.88, 1.5.1.12
   H2O + NAD + L-Glutamate5-semialdehyde → NADH + L-Glutamate + 2 H+  (cytosol)
   Genes: VN24_RS20545 and VN24_RS22430 and VN24_RS22175
   KEGG R00245

20. 4-Guanidinobutanamide amidohydrolase, EC 3.5.1.4
   H2O + 4-Guanidinobutanamide → NH3 + 4-Guanidinobutanoate  (cytosol)
   Genes: VN24_RS09585 and VN24_RS14970 and VN24_RS04710 and VN24_RS05835 and VN24_RS24450
   KEGG R03180

21. L-arginine carboxy-lyase (agmatine-forming), EC 4.1.1.19
   L-Arginine + H+ → CO2 + Agmatine  (cytosol)
   Genes: VN24_RS19865
   KEGG R00566

22. Agmatine amidinohydrolase, EC 3.5.3.11
   H2O + Agmatine → Urea + Putrescine  (cytosol)
   Genes: VN24_RS10870 and VN24_RS03810
   KEGG R01157

23. L-Arginine amidinohydrolase, EC 3.5.3.1
   H2O + L-Arginine → Ornithine + Urea  (cytosol)
   Genes: VN24_RS22180 and VN24_RS20535
   KEGG R00551

24. trans-4-Hydroxy-L-proline:(acceptor) oxidoreductase, EC 1.5.-.-
   FAD + trans-4-Hydroxy-L-proline ⇌ FADH2 + 3-Hydroxy-L-1-pyrroline-5-carboxylate  (cytosol)
   Genes: VN24_RS22420 and VN24_RS22165 and VN24_RS20540
   KEGG R03295

25. Urea-1-carboxylate amidohydrolase, EC 3.5.1.54
   H2O + 3 H+ + Allophanate → 2 CO2 + 2 NH3  (cytosol)
   Genes: VN24_RS23515 or (VN24_RS05340 and VN24_RS05345)
   KEGG R00005

Genes: VN24_RS24465, VN24_RS19155, VN24_RS07840, VN24_RS22270, VN24_RS16620, VN24_RS22420, VN24_RS22165, VN24_RS20540, VN24_RS13625, VN24_RS07830, VN24_RS09585, VN24_RS14970, VN24_RS04710, VN24_RS05835, VN24_RS24450, VN24_RS22145, VN24_RS19865, VN24_RS07835, VN24_RS22180, VN24_RS20535, VN24_RS24475, VN24_RS05735, VN24_RS17470, VN24_RS10870, VN24_RS03810, VN24_RS17485, VN24_RS07050, VN24_RS22110, VN24_RS09490, VN24_RS13180, VN24_RS24470, VN24_RS22170, VN24_RS22425, VN24_RS07845, VN24_RS20545, VN24_RS22430, VN24_RS22175, VN24_RS23515, VN24_RS05340, VN24_RS05345, VN24_RS07825

Subsystem: Arginine and proline metabolism